1896969.0 (lanl/friendlyNets), a genome-scale metabolic model of Alistipes sp. 56_sp_Nov_56_25: subsystems with one or two reactions
The model file names no subsystems; reactions are grouped by the subsystem or pathway that their identifiers have in BiGG, VMH, KEGG or MetaCyc, so a group may be only a fragment of its pathway.

superpathway of (Kdo)2-lipid A biosynthesis
1. D-arabinose-5-phosphate aldose-ketose-isomerase, EC 5.3.1.13
   D-Arabinose5-phosphate <=> D-Ribulose5-phosphate  (cytosol)
   Genes: OKY88238.1

D-arabinose degradation II
1. D-arabinose aldose-ketose-isomerase, EC 5.3.1.3
   D-Arabinose <=> D-Ribulose  (cytosol)
   Genes: OKY86398.1

Taurine and hypotaurine metabolism
1. ATP:acetate phosphotransferase, EC 2.7.2.1, 2.7.2.15
   ATP + Acetate <=> Acetylphosphate + ADP  (cytosol)
   Genes: OKY85910.1
2. acetyl-CoA:phosphate acetyltransferase, EC 2.3.1.8
   CoA + Acetylphosphate => Phosphate + Acetyl-CoA  (cytosol)

2-deoxy-D-glucose 6-phosphate degradation
1. 2-deoxy-D-gluconate 3-dehydrogenase, EC 1.1.1.125
   2-Deoxy-D-gluconate + NAD <=> 3-Dehydro-2-deoxy-D-gluconate + NADH + H+  (cytosol)
   Genes: OKY86291.1

Inositol phosphate metabolism
1. 1D-myo-Inositol 1-phosphate phosphohydrolase, EC 3.1.3.25
   Inositol 1-phosphate + H2O => L-Inositol + Phosphate  (cytosol)
   Genes: OKY84007.1
2. 1D-myo-Inositol 4-phosphate phosphohydrolase, EC 3.1.3.25
   Inositol 4-phosphate + H2O => Phosphate + L-Inositol  (cytosol)
   Genes: OKY84007.1

L-lysine biosynthesis I
1. L-Aspartate-4-semialdehyde hydro-lyase (adding pyruvate and cyclizing), EC 4.2.1.52
   L-Aspartate4-semialdehyde + Pyruvate => Dihydrodipicolinate + 2 H2O + H+  (cytosol)
   Genes: OKY83372.1

glycerol degradation I
1. glycerol transport in/out via diffusion reversible
   Glycerol [cytosol] <=> Glycerol [extracellular space]
   Genes: OKY84072.1

Carbon fixation in photosynthetic organisms
1. Sedoheptulose 1,7-bisphosphate D-glyceraldehyde-3-phosphate-lyase, EC 4.1.2.-, 4.1.2.13
   Sedoheptulose 1,7-bisphosphate <=> D-Erythrose4-phosphate + Glycerone-phosphate  (cytosol)
   Genes: OKY83161.1 or OKY87208.1
2. D-Fructose 6-phosphate:D-glyceraldehyde-3-phosphate glycolaldehyde transferase, EC 2.2.1.1
   D-fructose-6-phosphate + Glyceraldehyde3-phosphate <=> D-Xylulose5-phosphate + D-Erythrose4-phosphate  (cytosol)
   Genes: OKY87956.1 or OKY85526.1

superoxide radicals degradation
1. Superoxide:superoxide oxidoreductase, EC 1.15.1.1
   O2 + H2O2 => 2 O2- + 2 H+  (cytosol)
   Genes: OKY87900.1 or OKY83049.1

Lysine degradation
1. L-Lysine 2,3-aminomutase, EC 5.4.3.2
   L-Lysine <=> L-beta-Lysine  (cytosol)
   Genes: OKY82989.1
2. 6-Amino-2-oxohexanoate cyclation
   2-Oxo-6-aminocaproate => delta1-Piperideine-2-carboxylate + H2O + H+  (cytosol)

rubber biosynthesis
1. Farnesyl diphosphate:Isopentenyl diphosphate farnesyl cistransferase, EC 2.5.1.-
   Isopentenyldiphosphate + Farnesyldiphosphate => trans,trans,cis-Geranylgeranyl diphosphate + PPi + H+  (cytosol)
   Genes: OKY86866.1

Tryptophan metabolism
1. L-tryptophan indole-lyase (deaminating; pyruvate-forming), EC 4.1.99.1
   L-Tryptophan + H2O => indol + NH3 + Pyruvate  (cytosol)
   Genes: OKY83058.1
2. rxn02989
   2-Amino-3-carboxymuconate semialdehyde => H2O + Quinolinate  (cytosol)

Butanoate metabolism
1. rxn02527, EC 1.1.1.-
   Butanal + NADH + H+ <=> n-Butanol + NAD  (cytosol)
   Genes: OKY88214.1
2. Acetoacetate:CoA ligase (AMP-forming), EC 6.2.1.16
   ATP + CoA + Acetoacetate => Acetoacetyl-CoA + PPi + AMP + H+  (cytosol)
   Genes: OKY84055.1 or OKY88082.1 or OKY85486.1

Tyrosine metabolism
1. 4-fumarylacetoacetate fumarylhydrolase, EC 3.7.1.2
   Acetoacetate + H+ + Fumarate <=> Fumarylacetoacetate + H2O  (cytosol)
   Genes: OKY82892.1
2. L-tyrosine:pyruvate aminotransferase, EC 2.6.1.58
   Pyruvate + L-Tyrosine => L-Alanine + p-hydroxyphenylpyruvate  (cytosol)

D-Alanine metabolism
1. alanine racemase, EC 5.1.1.1
   L-Alanine <=> D-Alanine  (cytosol)
   Genes: OKY88032.1
2. D-AlanineD-Alanine ligase (ADP-forming), EC 6.3.2.4
   ATP + 2 D-Alanine => ADP + Phosphate + H+ + Ala-Ala  (cytosol)
   Genes: OKY83150.1

superpathway of methylglyoxal degradation
1. D-lactate dehydrogenase, EC 1.1.-.-, 1.1.2.4, 1.1.5.-
   D-Lactate + Ubiquinone-8 => Pyruvate + Ubiquinol-8  (cytosol)
   Genes: OKY83117.1

aerobic respiration I (cytochrome c)
1. dihydronicotinamide adenine dinucleotide-coenzyme Q reductase, EC 1.6.5.2, 1.6.5.3, 1.6.5.9
   NADH + H+ + Ubiquinone-8 => NAD + Ubiquinol-8  (cytosol)
   Genes: OKY85555.1
2. fumarate reductase complex (i.e. FRD, involved in anaerobic respiration, repressed in aerobic respiration), EC 1.3.5.1, 1.3.99.1
   Succinate + Ubiquinone-8 <=> Fumarate + Ubiquinol-8  (cytosol)
   Genes: OKY87472.1 or OKY87470.1 or OKY87471.1

Sulfur metabolism
1. adenosine 3',5'-bisphosphate,sulfite:oxidized-thioredoxin oxidoreductase (3'-phosphoadenosine-5'-phosphosulfate -forming), EC 1.8.4.8
   3-phosphoadenylylsulfate + trdrd => Adenosine 3-5-bisphosphate + H+ + Sulfite + trdox  (cytosol)
   Genes: OKY86591.1 or OKY83210.1 or OKY83333.1 or OKY84088.1
2. rxn40040_c0
   5 H2O + 8 Cytochrome c3+ + H2S2O3 => 2 Sulfate + 11 H+ + 8 Cytochrome c2+  (cytosol)

enterobacterial common antigen biosynthesis
1. UDP-N-acetyl-D-glucosamine:undecaprenyl-phosphate N-acetyl-D-glucosamine phosphotransferase, EC 2.7.8.33
   UDP-N-acetylglucosamine + Undecaprenylphosphate <=> Undecaprenyl diphospho N-acetyl-glucosamine + UMP  (cytosol)
   Genes: OKY88072.1 or OKY82986.1

Glycerolipid metabolism
1. ATP:glycerol 3-phosphotransferase, EC 2.7.1.30
   ATP + Glycerol => ADP + H+ + Glycerol-3-phosphate  (cytosol)
   Genes: OKY84071.1
2. D-Glyceraldehyde:NAD+ oxidoreductase, EC 1.2.1.3
   H2O + NAD + D-Glyceraldehyde => Glycerate + NADH + 2 H+  (cytosol)
   Genes: OKY87334.1

Benzoate degradation
1. 4-Carboxymuconolactone carboxy-lyase, EC 4.1.1.44
   4-Carboxymuconolactone + H+ => 3-oxoadipate-enol-lactone + CO2  (cytosol)
   Genes: OKY83115.1

Thiamine metabolism
1. 1-Deoxy-D-xylulose-5-phosphate pyruvate-lyase (carboxylating), EC 2.2.1.7
   Pyruvate + H+ + Glyceraldehyde3-phosphate => CO2 + 1-deoxy-D-xylulose5-phosphate  (cytosol)
   Genes: OKY85451.1
2. ATP:thiamin-phosphate phosphotransferase, EC 2.7.4.16
   Thiamine phosphate + ATP + H+ => ADP + TPP  (cytosol)
   Genes: OKY86486.1 or OKY85917.1

long-chain fatty acid activation
1. acyl-coenzyme A ligase, EC 6.2.1.3
   ocdca + ATP + CoA => PPi + AMP + H+ + strcoa  (cytosol)
   Genes: OKY84055.1 or OKY88082.1 or OKY85486.1
2. acyl-coenzyme A ligase, EC 6.2.1.3
   Myristic acid + ATP + CoA => PPi + AMP + H+ + Myristoyl-CoA  (cytosol)
   Genes: OKY84055.1 or OKY88082.1 or OKY85486.1

superpathway of histidine, purine, and pyrimidine biosynthesis
1. (S)-dihydroorotate:quinone oxidoreductase, EC 1.3.3.1, 1.3.5.2
   S-Dihydroorotate + Ubiquinone-8 => Orotate + Ubiquinol-8  (cytosol)
   Genes: OKY87552.1

9-decynoate biosynthesis
1. acyl-[acyl-carrier-protein] synthetase  (n-C10:0), EC 6.2.1.20
   ATP + Decanoate + ACP => PPi + AMP + H+ + Decanoyl-ACP  (cytosol)
   Genes: OKY88063.1

sedoheptulose bisphosphate bypass
1. ATP:Sedoheptulose 7-phosphate 1-phosphotransferase, EC 2.7.1.11
   ATP + Sedoheptulose7-phosphate => ADP + H+ + Sedoheptulose 1,7-bisphosphate  (cytosol)
   Genes: OKY87464.1

superpathway of purine nucleotides de novo biosynthesis II
1. glycinamide ribonucleotide transformylase, EC 2.1.2.-
   ATP + Formate + GAR => ADP + Phosphate + H+ + N-Formyl-GAR  (cytosol)
   Genes: OKY83986.1

Phenylalanine metabolism
1. L-Phenylalanine:2-oxoglutarate aminotransferase, EC 2.6.1.1, 2.6.1.5, 2.6.1.57
   2-Oxoglutarate + L-Phenylalanine <=> L-Glutamate + Phenylpyruvate  (cytosol)
   Genes: OKY83988.1 or OKY83216.1 or OKY87440.1 or OKY83988.1 or OKY87374.1

pyruvate fermentation to acetate and lactate I
1. pyruvate:NAD+ 2-oxidoreductase (CoA-acetylating), EC 1.2.1.-, 1.2.1.M10, 1.2.4.1
   NAD + CoA + Pyruvate => NADH + CO2 + Acetyl-CoA  (cytosol)
   Genes: OKY83157.1

S-methyl-5'-thioadenosine degradation III
1. S-methyl-5'-thioadenosine amidohydrolase, EC 3.5.4.31
   5-Methylthioadenosine + H2O + H+ => 5'-Deoxy-5'-methylthioinosine + NH3  (cytosol)
   Genes: OKY86635.1 or OKY86635.1

methylerythritol phosphate pathway I
1. rxn43581_c0, EC 1.17.7.3
   Oxidized-flavodoxins + H2O + 1-Hydroxy-2-methyl-2-butenyl 4-diphosphate <=> Reduced-flavodoxins + 2 H+ + 2-C-methyl-D-erythritol2-4-cyclodiphosphate  (cytosol)
   Genes: OKY87154.1

UDP-N-acetyl-beta-L-fucosamine biosynthesis
1. UDP-2-acetamido-2,6-dideoxy-beta-L-talose 2-epimerase, EC 5.1.3.28
   UDP-2-acetamido-2,6-dideoxy-beta-L-talose <=> UDP-2-acetamido-2,6-dideoxy-L-galactose(2-)  (cytosol)
   Genes: OKY82971.1

lipoate biosynthesis and incorporation III (Bacillus)
1. octanoyl:GcvH transferase, EC 2.3.1.181
   Gcv-H + Octanoyl-ACP <=> N(6)-octanoyl-L-lysine residue + H+ + ACP  (cytosol)
   Genes: OKY83720.1

Nitrogen metabolism
1. carbamate hydro-lyase, EC 3.5.1.110, 4.2.1.104
   Carbamate + 2 H+ => CO2 + NH3  (cytosol)
2. ammonia:ferricytochrome-c oxidoreductase, EC 1.7.2.2
   6 Cytochrome c2+ + 8 H+ + Nitrite => 6 Cytochrome c3+ + 2 H2O + NH3  (cytosol)

L-lysine degradation VII
1. RXN-8243
   H2O2 + 2-Oxo-6-aminocaproate => 5-Aminopentanoate + H2O + CO2  (cytosol)

Lipid A-core biosynthesis (E. coli K-12)
1. heptosyltransferase I (LPS core synthesis), EC 2.4.-.-
   kdo2-lipid a + ADP-L-glycero-D-manno-heptose + 3 H+ => heptosyl-kdo2-lipidA + ADP  (cytosol)
2. heptosyltransferase II (LPS core synthesis), EC 2.-.-.-
   ADP-L-glycero-D-manno-heptose + heptosyl-kdo2-lipidA => ADP + heptosyl-heptosyl-kdo2-lipidA  (cytosol)

pyridoxal 5'-phosphate biosynthesis II
1. pyridoxal 5'-phosphate synthase (glutamine hydrolyzing), EC 4.3.3.6
   L-Glutamine + ribose-5-phosphate + Glyceraldehyde3-phosphate => 3 H2O + Phosphate + Pyridoxal phosphate + L-Glutamate + H+  (cytosol)

superpathway of fatty acid biosynthesis II (plant)
1. acetoacetyl-[acyl-carrier protein] reductase, EC 1.1.1.100
   NADPH + H+ + Acetoacetyl-ACP => Beta-3-hydroxybutyryl-ACPs + NADP  (cytosol)

fatty acid elongation -- saturated
1. beta-hydroxybutyryl acyl carrier protein dehydrase, EC 4.2.1.58
   Beta-3-hydroxybutyryl-ACPs => Crotonyl-ACPs + H2O  (cytosol)

palmitate biosynthesis I (animals and fungi)
1. Crotonyl-[acyl-carrier protein] reductase (NADP), EC 1.3.1.39
   NADPH + H+ + Crotonyl-ACPs => NADP + Butyryl-ACP  (cytosol)

L-histidine degradation II
1. N-formimidoyl-L-glutamate iminohydrolase, EC 3.5.3.13
   H2O + N-Formimino-L-glutamate => N-formyl-L-glutamate + NH3  (cytosol)
2. beta-citryl-L-glutamate hydrolase, EC 3.5.1.68
   H2O + N-formyl-L-glutamate => L-Glutamate + Formate  (cytosol)

mixed acid fermentation
1. phosphate:oxaloacetate carboxy-lyase (phosphorylating), EC 4.1.1.31
   Phosphate + Oxaloacetate => Phosphoenolpyruvate + H2CO3  (cytosol)

L-methionine biosynthesis I
1. rxn41492_c0
   Dehydroalanine => 2-iminiopropanoate  (cytosol)
2. rxn44493_c0
   H2O + 2-iminiopropanoate => NH3 + Pyruvate  (cytosol)

L-cysteine degradation II
1. rxn47875_c0
   L-Cysteine => H+ + H2S + Dehydroalanine  (cytosol)

ATP biosynthesis
1. coupling factors (F0, F1 and CF1), EC 3.6.3.14, 7.1.2.2
   ADP [cytosol] + Phosphate [cytosol] + 4 H+ [extracellular space] => H2O [cytosol] + ATP [cytosol] + 3 H+ [cytosol]